Cardiolipin Biosynthesis CL(i-13:0/a-21:0/a-15:0/i-13:0) (SMP0056277, PW057195)

Organism: Homo sapiens
Category: Disease

Reactions
1. NADH + Dihydroxyacetone phosphate + Hydrogen Ion => NAD + Glycerol 3-phosphate; catalysed by Glycerol-3-phosphate dehydrogenase [NAD(+)], cytoplasmic (GPD1)
2. Isotridecanoyl-CoA + Glycerol 3-phosphate => Coenzyme A + LPA(i-13:0/0:0); catalysed by Glycerol-3-phosphate acyltransferase 1, mitochondrial (GPAM)
3. LPA(i-13:0/0:0) + Anteisoheneicosanoyl-CoA => Coenzyme A + PA(i-13:0/a-21:0); catalysed by 1-acyl-sn-glycerol-3-phosphate acyltransferase epsilon (AGPAT5)
4. Cytidine triphosphate + PA(i-13:0/a-21:0) => Pyrophosphate + CDP-DG(i-13:0/a-21:0); catalysed by Phosphatidate cytidylyltransferase 2 (CDS2); EC 2.7.7.41
5. CDP-DG(i-13:0/a-21:0) + Glycerol 3-phosphate => Cytidine monophosphate + PGP(i-13:0/a-21:0); catalysed by CDP-diacylglycerol--glycerol-3-phosphate 3-phosphatidyltransferase, mitochondrial (PGS1); EC 2.7.8.5
6. PGP(i-13:0/a-21:0) + Water => PG(i-13:0/a-21:0) + Phosphate; catalysed by Phosphatidylglycerophosphatase and protein-tyrosine phosphatase 1 (PTPMT1)
7. CDP-DG(a-15:0/i-13:0) + PG(i-13:0/a-21:0) => Cytidine monophosphate + CL(i-13:0/a-21:0/a-15:0/i-13:0); catalysed by Cardiolipin synthase (CRLS1)

Linked pathways
Glycolysis via Dihydroxyacetone phosphate

Proteins
Phosphatidate cytidylyltransferase 2 (CDS2, O95674); Cardiolipin synthase (CRLS1, Q9UJA2); CDP-diacylglycerol--glycerol-3-phosphate 3-phosphatidyltransferase, mitochondrial (PGS1, Q32NB8); Glycerol-3-phosphate acyltransferase 1, mitochondrial (GPAM, Q9HCL2); Glycerol-3-phosphate dehydrogenase [NAD(+)], cytoplasmic (GPD1, P21695); Phosphatidylglycerophosphatase and protein-tyrosine phosphatase 1 (PTPMT1, Q8WUK0); 1-acyl-sn-glycerol-3-phosphate acyltransferase epsilon (AGPAT5, Q9NUQ2)

Metabolites
Anteisoheneicosanoyl-CoA; CDP-DG(a-15:0/i-13:0); CDP-DG(i-13:0/a-21:0); CL(i-13:0/a-21:0/a-15:0/i-13:0); Coenzyme A; Cytidine monophosphate; Cytidine triphosphate; Dihydroxyacetone phosphate; Glycerol 3-phosphate; Hydrogen Ion; Isotridecanoyl-CoA; LPA(i-13:0/0:0); NAD; NADH; PA(i-13:0/a-21:0); PG(i-13:0/a-21:0); PGP(i-13:0/a-21:0); Phosphate; Pyrophosphate; Water

Summary
Cardiolipin (CL) is an important component of the inner mitochondrial membrane where it constitutes about 20% of the total lipid composition. It is essential for the optimal function of numerous enzymes that are involved in mitochondrial energy metabolism. (Wikipedia) Cardiolipin biosynthesis occurs mainly in the mitochondria, but there also exists an alternative synthesis route for CDP-diacylglycerol that takes place in the endoplasmic reticulum. This second route may supplement this pathway. All membrane-localized enzymes are coloured dark green in the image. First, dihydroxyacetone phosphate (or glycerone phosphate) from glycolysis is used by the cytosolic enzyme glycerol-3-phosphate dehydrogenase [NAD(+)] to synthesize sn-glycerol 3-phosphate. Second, the mitochondrial outer membrane enzyme glycerol-3-phosphate acyltransferase esterifies an acyl-group to the sn-1 position of sn-glycerol 3-phosphate to form 1-acyl-sn-glycerol 3-phosphate (lysophosphatidic acid or LPA). Third, the enzyme 1-acyl-sn-glycerol-3-phosphate acyltransferase converts LPA into phosphatidic acid (PA or 1,2-diacyl-sn-glycerol 3-phosphate) by esterifying an acyl-group to the sn-2 position of the glycerol backbone. PA is then transferred to the inner mitochondrial membrane to continue cardiolipin synthesis. Fourth, magnesium-dependent phosphatidate cytidylyltransferase catalyzes the conversion of PA into CDP-diacylglycerol. Fifth, CDP-diacylglycerol--glycerol-3-phosphate 3-phosphatidyltransferase synthesizes phosphatidylglycerophosphate (PGP). Sixth, phosphatidylglycerophosphatase and protein-tyrosine phosphatase dephosphorylates PGP to form phosphatidylglycerol (PG). Last, cardiolipin synthase catalyzes the synthesis of cardiolipin by transferring a phosphatidyl group from a second CDP-diacylglycerol to PG. It requires a divalent metal cation cofactor. Newly synthesized cardiolipins undergo remodeling, a process carried out by the enzyme tafazzin. A mutated tafazzin gene disrupts this post-synthetic remodeling and causes Barth syndrome (BTHS), an X-linked human disease (PMID: 16973164). BTHS patients seem to lack acyl specificity and consequently, many potential cardiolipin species can exist (PMID: 16226238).

References
PMID 16678169, PMID 21173190, PMID 22409430, PMID 18238778, PMID 16460752, PMID 24549054, PMID 7772607, PMID 14702039, PMID 17974005